KBase model GCF_001314995.1: Histidine metabolism
Organism: Bacteroides ovatus
14 reactions and 14 genes.
The model file names no subsystems; reactions are grouped by the subsystem or pathway that their identifiers have in BiGG, VMH, KEGG or MetaCyc, so a group may be only a fragment of its pathway.

1. 5-Amino-2-oxopentanoate:2-oxoglutarate aminotransferase, EC 2.6.1.9
   2-Oxoglutarate + L-histidinol-phosphate ⇌ L-Glutamate + imidazole acetol-phosphate  (cytosol)
   Genes: hisC and Bovatus_RS17070

2. 5-Formiminotetrahydrofolate:L-glutamate N-formiminotransferase, EC 2.1.2.5
   L-Glutamate + 5-Formiminotetrahydrofolate ⇌ Tetrahydrofolate + N-Formimino-L-glutamate  (cytosol)
   Genes: ftcD

3. 1-(5-phospho-D-ribosyl)-ATP:diphosphate phospho-alpha-D-ribosyl-transferase, EC 2.4.2.17
   ATP + PRPP → PPi + H+ + Phosphoribosyl-ATP  (cytosol)
   Genes: hisG

4. Phosphoribosyl-ATP pyrophosphohydrolase, EC 3.6.1.31
   H2O + Phosphoribosyl-ATP → PPi + 2 H+ + Phosphoribosyl-AMP  (cytosol)
   Genes: hisIE

5. 1-(5-phospho-D-ribosyl)-AMP 1,6-hydrolase, EC 3.5.4.19
   H2O + Phosphoribosyl-AMP ⇌ phosphoribosylformiminoaicar-phosphate  (cytosol)
   Genes: hisIE

6. N-(5'-Phospho-D-ribosylformimino)-5-amino-1- (5''-phospho-D-ribosyl)-4-imidazolecarboxamide ketol-isomerase, EC 5.3.1.16
   H+ + phosphoribosylformiminoaicar-phosphate ⇌ phosphoribulosylformimino-AICAR-phosphate  (cytosol)
   Genes: hisA

7. Imidazole-glycerol-3-phosphate synthase, EC 2.4.2.-, 4.1.3.-, 4.3.2.10
   L-Glutamine + phosphoribulosylformimino-AICAR-phosphate → L-Glutamate + 2 H+ + D-erythro-imidazol-glycerol-phosphate + AICAR  (cytosol)
   Genes: hisF and hisH

8. D-erythro-1-(Imidazol-4-yl)glycerol 3-phosphate hydro-lyase, EC 4.2.1.19
   D-erythro-imidazol-glycerol-phosphate → H2O + imidazole acetol-phosphate  (cytosol)
   Genes: hisB

9. L-Histidinol-phosphate phosphohydrolase, EC 3.1.3.15
   H2O + L-histidinol-phosphate → Phosphate + L-Histidinol  (cytosol)
   Genes: hisB

10. L-Histidinol:NAD+ oxidoreductase, EC 1.1.1.23
   NAD + L-Histidinol ⇌ NADH + H+ + L-Histidinal  (cytosol)
   Genes: hisD

11. L-Histidinal:NAD+ oxidoreductase, EC 1.1.1.23
   H2O + NAD + L-Histidinal → NADH + 2 H+ + L-Histidine  (cytosol)
   Genes: hisD

12. L-histidine ammonia-lyase (urocanate-forming), EC 4.3.1.3
   L-Histidine → NH3 + Urocanate  (cytosol)
   Genes: Bovatus_RS19955 and hutH

13. 4,5-Dihydro-4-oxo-5-imidazolepropanoate hydro-lyase, EC 4.2.1.49
   H+ + 4-Imidazolone-5-propanoate ⇌ H2O + Urocanate  (cytosol)
   Genes: Bovatus_RS13375

14. 4-imidazolone-5-propanoate amidohydrolase, EC 3.5.2.7
   H2O + H+ + 4-Imidazolone-5-propanoate → N-Formimino-L-glutamate  (cytosol)
   Genes: hutI

Genes: hisC, Bovatus_RS17070, Bovatus_RS19955, hutH, hisG, hisB, hisD, hisIE, hisA, hutI, hisF, hisH, Bovatus_RS13375, ftcD